One subsystem of filtered-Reactions.tbl (DriesClose/Validation-PaRMMoSaHN), a genome-scale metabolic model of an organism or community that the file does not name: 6 reactions and 9 genes.

1. ATP:2-dehydro-3-deoxy-D-gluconate 6-phosphotransferase, EC 2.7.1.178, 2.7.1.45
   ATP + 2-keto-3-deoxygluconate → H+ + ADP + 2-Keto-3-deoxy-6-phosphogluconate  (cytosol)
   Genes: OCPOBL_02250
   MetaNetX MNXR97216

2. 2-dehydro-3-deoxy-D-gluconate-6-phosphate D-glyceraldehyde-3-phosphate-lyase, EC 4.1.2.55, 4.1.2.14
   2-Keto-3-deoxy-6-phosphogluconate ⇌ Pyruvate + Glyceraldehyde3-phosphate  (cytosol)
   Genes: OCPOBL_02245
   KEGG R05605; MetaNetX MNXR97897

3. 2-dehydro-3-deoxy-D-galactonate-6-phosphate D-glyceraldehyde-3-phosphate-lyase (pyruvate-forming), EC 4.1.2.55, 4.1.2.14
   2-Dehydro-3-deoxy-D-galactonate 6-phosphate ⇌ Pyruvate + Glyceraldehyde3-phosphate  (cytosol)
   Genes: OCPOBL_02245
   KEGG R01064; MetaNetX MNXR97220

4. D-4-Hydroxy-2-oxoglutarate glyoxylate-lyase, EC 4.1.1.112, 4.1.1.3, 7.2.4.2
   (2R)-2-hydroxy-4-oxopentanedioate ⇌ Pyruvate + Glyoxalate  (cytosol)
   Genes: (OCPOBL_02505 and (OCPOBL_06160 or OCPOBL_20960 or OCPOBL_20965)) or OCPOBL_02245

5. 2-Dehydro-3-deoxy-D-gluconate:NAD+ 5-oxidoreductase, EC 1.1.1.127
   NAD + 2-keto-3-deoxygluconate ⇌ H+ + NADH + 2,5-Diketo-3-deoxy-D-gluconate  (cytosol)
   Genes: OCPOBL_03255 or OCPOBL_15240 or OCPOBL_18310
   MetaNetX MNXR107048

6. ATP:2-dehydro-3-deoxy-D-gluconate 6-phosphotransferase, EC 2.7.1.178, 2.7.1.45
   ATP + 2-keto-3-deoxygluconate → H+ + ADP + 2-Dehydro-3-deoxy-D-galactonate 6-phosphate  (cytosol)
   Genes: OCPOBL_02250

Subsystem: 3,6-anhydro-alpha-L-galactopyranose degradation